AGORA2 Staphylococcus aureus subsp aureus 21200: Heme synthesis
Organism: Staphylococcus aureus subsp aureus 21200
10 reactions and 10 genes.

- L-Glutamate 1-semialdehyde <=> 5-Amino-4-oxopentanoate in the cytosol. glutamate-1-semialdehyde aminotransferase (EC 5.4.3.8), encoded by SA21200_RS07595 or SA21200_RS06510.
- 2 5-Amino-4-oxopentanoate => 2 H2O + H+ + Porphobilinogen in the cytosol. Porphobilinogen Synthase (EC 4.2.1.24), encoded by SA21200_RS06515.
- H2O + 4 Porphobilinogen => Hydroxymethylbilane + 4 Ammonium in the cytosol. Hydroxymethylbilane Synthase (EC 2.5.1.61, 4.3.1.8), encoded by SA21200_RS06525.
- Hydroxymethylbilane => H2O + Uroporphyrinogen III in the cytosol. Uroporphyrinogen-Iii Synthase (EC 4.2.1.75), encoded by SA21200_RS06520.
- 4 H+ + Uroporphyrinogen III => 4 CO2 + Coproporphyrinogen III in the cytosol. Uroporphyrinogen Decarboxylase (Uroporphyrinogen Iii) (EC 4.1.1.37), encoded by SA21200_RS11530.
- Coproporphyrinogen III + 2 H+ + O2 => 2 CO2 + 2 H2O + Protoporphyrinogen IX in the cytosol. Coproporphyrinogen Oxidase (O2 Required) (EC 1.3.3.3), encoded by SA21200_RS06150.
- 3 O2 + 2 Protoporphyrinogen IX => 6 H2O + 2 Protoporphyrin in the cytosol. protoporphyrin hydrolase (EC 1.3.3.4), encoded by SA21200_RS11520.
- Fe2+ + Protoporphyrin => 2 H+ + Protoheme in the cytosol. Ferrochelatase, Cytosol, encoded by SA21200_RS11525.
- Farnesyl diphosphate + H2O + Protoheme => Heme O + Diphosphate in the cytosol. Heme O synthase (EC 2.5.1.-), encoded by SA21200_RS14935.
- UroporphyrinogenI + 4 H+ => 4 CO2 + Coproporphyrinogen I in the cytosol. uroporphyrinogen decarboxylase (uroporphyrinogen I) (EC 4.1.1.37), encoded by SA21200_RS11530.